AGORA2 Pseudomonas stutzeri NF13: Heme synthesis
Organism: Pseudomonas stutzeri NF13
9 reactions and 8 genes.
Reactions are grouped by the subsystem they have in other AGORA2 strains.

reaction | equation | compartment | EC | gene rule | PMID
FCLTc: Ferrochelatase, Cytosol | Fe2+ + Protoporphyrin → 2 H+ + Protoheme | cytoplasm | - | B381_RS08660 | -
HEMEOS: Heme O synthase | Farnesyl diphosphate + H2O + Protoheme → Heme O + Diphosphate | cytoplasm | 2.5.1.- | B381_RS20325 | -
G1SAT: glutamate-1-semialdehyde aminotransferase | L-Glutamate 1-semialdehyde ⇌ 5-Amino-4-oxopentanoate | cytoplasm | 5.4.3.8 | B381_RS14175 | -
PPBNGS: Porphobilinogen Synthase | 2 5-Amino-4-oxopentanoate → 2 H2O + H+ + Porphobilinogen | cytoplasm | 4.2.1.24 | B381_RS12015 | -
HMBS: Hydroxymethylbilane Synthase | H2O + 4 Porphobilinogen → Hydroxymethylbilane + 4 Ammonium | cytoplasm | 2.5.1.61, 4.3.1.8 | B381_RS12095 | -
UPP3S: Uroporphyrinogen-Iii Synthase | Hydroxymethylbilane → H2O + Uroporphyrinogen III | cytoplasm | 4.2.1.75 | B381_RS12090 | -
UPPDC1: Uroporphyrinogen Decarboxylase (Uroporphyrinogen Iii) | 4 H+ + Uroporphyrinogen III → 4 CO2 + Coproporphyrinogen III | cytoplasm | 4.1.1.37 | B381_RS11840 | -
CPPPGO: Coproporphyrinogen Oxidase (O2 Required) | Coproporphyrinogen III + 2 H+ + O2 → 2 CO2 + 2 H2O + Protoporphyrinogen IX | cytoplasm | 1.3.3.3 | B381_RS20640 | -
UPPDC2b: uroporphyrinogen decarboxylase (uroporphyrinogen I) | UroporphyrinogenI + 4 H+ → 4 CO2 + Coproporphyrinogen I | cytoplasm | 4.1.1.37 | B381_RS11840 | -